Pathway: Starch and sucrose metabolism - Hymenobacter sp. APR13
KEGG pathway hym00500
Organism: Hymenobacter sp. APR13 (Prokaryotes > Bacteria > Bacteroidota > Hymenobacter)
The steps and any description are KEGG's general ones. This genome's genes are matched to them by orthology.
Class: Metabolism > Carbohydrate metabolism

Glycogen biosynthesis, glucose-1P => glycogen/starch (module M00854, partly present)
(1) D-Glucose 1-phosphate => UDP-glucose. Reaction R00289. No gene is listed for this step.
(2) UDP-glucose => Amylose. UDP-glucose + Amylose <=> UDP + Amylose (R00292, EC 2.4.1.11). Catalysed by glycogen synthase: N008_14405.
(3) From the substrate of step 1: D-Glucose 1-phosphate => ADP-glucose. Reaction R00948. No gene is listed for this step.
(4) ADP-glucose => Amylose. ADP-glucose + Amylose <=> ADP + Amylose (R02421, EC 2.4.1.21). Catalysed by starch synthase: N008_08005.
(5) Amylose <=> Starch (R02110, EC 2.4.1.18). Catalysed by 1,4-alpha-glucan branching enzyme: N008_13880, N008_14410.

Glycogen degradation, glycogen => glucose-6P (module M00855, partly present)
(1) Starch => D-Glucose 1-phosphate. Starch + Orthophosphate <=> Amylose + D-Glucose 1-phosphate (R02111, EC 2.4.1.1). Catalysed by glycogen phosphorylase: N008_08335; 4-alpha-glucanotransferase: N008_09265.
(2) D-Glucose 1-phosphate <=> D-Glucose 6-phosphate (R08639, EC 5.4.2.2). Catalysed by phosphoglucomutase: N008_15065.

Further reactions
  D-Glucose 1-phosphate => CDP-glucose. CTP + D-Glucose 1-phosphate <=> Diphosphate + CDP-glucose (R00956, EC 2.7.7.33). Catalysed by glucose-1-phosphate cytidylyltransferase: N008_01570.
  alpha,alpha-Trehalose => D-Glucose. alpha,alpha-Trehalose + H2O <=> 2 D-Glucose (R00010, EC 3.2.1.28). Catalysed by alpha,alpha-trehalase: N008_19015.
  D-Glucose 6-phosphate <=> D-Fructose 6-phosphate (R00771, EC 5.3.1.9). Catalysed by glucose-6-phosphate isomerase: N008_13115.
  UDP-glucose + D-Glucose 6-phosphate => alpha,alpha'-Trehalose 6-phosphate. UDP-glucose + alpha-D-Glucose 6-phosphate <=> UDP + alpha,alpha'-Trehalose 6-phosphate (R02737, EC 2.4.1.15). Catalysed by trehalose 6-phosphate synthase/phosphatase: N008_16080.
  alpha,alpha'-Trehalose 6-phosphate => alpha,alpha-Trehalose. alpha,alpha'-Trehalose 6-phosphate + H2O <=> alpha,alpha-Trehalose + Orthophosphate (R02778, EC 3.1.3.12). Catalysed by trehalose 6-phosphate synthase/phosphatase: N008_16080.
  Cellobiose => D-Glucose. Cellobiose + H2O <=> 2 D-Glucose (R00306, EC 3.2.1.21). Catalysed by beta-glucosidase: N008_09585, N008_15020; beta-glucosidase: N008_16565.
  Cellulose => Cellodextrin. Cellulose + H2O <=> Cellulose + Cellodextrin (R11307, EC 3.2.1.4). Catalysed by endoglucanase: N008_15060.
  Cellodextrin => Cellobiose + D-Glucose. Cellodextrin + (n-2) H2O <=> (n-2) D-Glucose + Cellobiose (R02887, EC 3.2.1.21). Catalysed by beta-glucosidase: N008_09585, N008_15020; beta-glucosidase: N008_16565.
  Cellodextrin <=> Cellobiose (R11308, EC 3.2.1.4). Catalysed by endoglucanase: N008_15060.
  Starch => D-Glucose. Starch + H2O <=> D-Glucose + Starch (R01790, EC 3.2.1.3). Catalysed by glucan 1,4-alpha-glucosidase: N008_16135, N008_16650.
  Starch <=> Dextrin + Maltose (R02112, EC 3.2.1.1). Catalysed by alpha-amylase: N008_11575, N008_16645, N008_19665.
  Maltose => D-Glucose. Maltose + H2O <=> 2 D-Glucose (R00028, EC 3.2.1.20). Catalysed by alpha-glucosidase: N008_13895.
  Maltose => D-Glucose + Amylose. Amylose + n D-Glucose <=> n Maltose (R05196, EC 2.4.1.25). Catalysed by 4-alpha-glucanotransferase: N008_09265.
  Dextrin => D-Glucose. Dextrin + H2O <=> D-Glucose + Dextrin (R01791, EC 3.2.1.3). Catalysed by glucan 1,4-alpha-glucosidase: N008_16135, N008_16650.
  Maltodextrin => Maltose. Maltodextrin + H2O <=> Maltose (R11262, EC 3.2.1.1). Catalysed by alpha-amylase: N008_11575, N008_16645, N008_19665.
  Sucrose => D-Glucose + D-Fructose. Sucrose + H2O <=> D-Fructose + D-Glucose (R00801, EC 3.2.1.20). Catalysed by alpha-glucosidase: N008_13895.
  D-Fructose => D-Fructose 6-phosphate. ATP + D-Fructose <=> ADP + D-Fructose 6-phosphate (R00760, EC 2.7.1.4). Catalysed by fructokinase: N008_01810, N008_06380.
  beta-D-Glucoside => D-Glucose. beta-D-Glucoside + H2O <=> D-Glucose + ROH (R03527, EC 3.2.1.21). Catalysed by beta-glucosidase: N008_09585, N008_15020; beta-glucosidase: N008_16565.
